One carbon pool by folate in Propionibacterium acnes TypeIA2 P.acn33
Subsystem of Path2Models BMID000000141936, a genome-scale metabolic model of Propionibacterium acnes TypeIA2 P.acn33. It holds 26 reactions and 20 genes.
The model assigns no subsystems; reactions are grouped by the KEGG pathway of their KEGG reaction, so a group may be only a fragment of its pathway. Arrows are two-way because the pipeline did not curate directions.

1. 5,10-Methylenetetrahydrofolate:dUMP C-methyltransferase, EC 2.1.1.45
   (6R)-5,10-methylenetetrahydrofolate + dUMP <-> dTMP + dihydrofolate(2-)  (intracellular)
   Genes: TIA2EST2_08125 or MetaCyc_GJX4_1623_MONOMER

2. 5,6,7,8-tetrahydrofolate:NAD+ oxidoreductase, EC 1.5.1.3
   H(+) + NADH(2-) + dihydrofolate(2-) <-> (6S)-5,6,7,8-tetrahydrofolate + NAD(+)  (intracellular)
   Genes: TIA2EST2_08120

3. dihydrofolate:NAD+ oxidoreductase, EC 1.5.1.3
   H(+) + NADH(2-) + folate <-> dihydrofolate(2-) + NAD(+)  (intracellular)
   Genes: TIA2EST2_08120

4. 5,6,7,8-tetrahydrofolate:NADP+ oxidoreductase, EC 1.5.1.3
   H(+) + dihydrofolate(2-) + NADPH <-> NADP(+) + (6S)-5,6,7,8-tetrahydrofolate  (intracellular)
   Genes: TIA2EST2_08120 or MetaCyc_GJX4_1622_MONOMER

5. dihydrofolate:NADP+ oxidoreductase, EC 1.5.1.3
   H(+) + NADPH + folate <-> dihydrofolate(2-) + NADP(+)  (intracellular)
   Genes: TIA2EST2_08120

6. 5-methyltetrahydrofolate:NADP+ oxidoreductase, EC 1.5.1.20, 1.7.99.5
   H(+) + (6R)-5,10-methylenetetrahydrofolate + NADPH <-> 5-methyltetrahydrofolate(2-) + NADP(+)  (intracellular)
   Genes: TIA2EST2_03635

7. 5-methyltetrahydrofolate:NAD+ oxidoreductase, EC 1.5.1.20
   H(+) + NADH(2-) + (6R)-5,10-methylenetetrahydrofolate <-> 5-methyltetrahydrofolate(2-) + NAD(+)  (intracellular)
   Genes: TIA2EST2_03635

8. 5-methyltetrahydrofolate:ferredoxin oxidoreductase, EC 1.5.7.1
   2 H(+) + 2 reduced ferredoxin + (6R)-5,10-methylenetetrahydrofolate <-> 2 oxidized ferredoxin + 5-methyltetrahydrofolate(2-)  (intracellular)
   Genes: TIA2EST2_03635

9. Trimethylsulfonium:tetrahydrofolate N-methyltransferase, EC 2.1.1.19
   H(+) + 5-methyltetrahydrofolate(2-) + dimethyl sulfide <-> trimethylsulfonium + (6S)-5,6,7,8-tetrahydrofolate  (intracellular)

10. 10-Formyltetrahydrofolate:5'-phosphoribosylglycinamide formyltransferase, EC 2.1.2.2
   H(+) + N(2)-formyl-N(1)-(5-phospho-D-ribosyl)glycinamide(2-) + (6S)-5,6,7,8-tetrahydrofolate <-> 10-formyltetrahydrofolate(2-) + N(1)-(5-phospho-D-ribosyl)glycinamide(1-)  (intracellular)
   Genes: TIA2EST2_08510 or TIA2EST2_00225 or TIA2EST2_08505 or MetaCyc_GJX4_1698_MONOMER

11. 10-Formyltetrahydrofolate:5'-phosphoribosyl-5-amino-4-imidazolecarboxamide formyltransferase, EC 2.1.2.3
   10-formyltetrahydrofolate(2-) + 5-amino-1-(5-phospho-D-ribosyl)imidazole-4-carboxamide(2-) <-> 5-formamido-1-(5-phospho-D-ribosyl)imidazole-4-carboxamide(2-) + (6S)-5,6,7,8-tetrahydrofolate  (intracellular)
   Genes: TIA2EST2_08505 or TIA2EST2_00225 or TIA2EST2_08510 or MetaCyc_GJX4_1697_MONOMER

12. 5,10-Methylenetetrahydrofolate:glycine hydroxymethyltransferase, EC 2.1.2.1
   (6R)-5,10-methylenetetrahydrofolate + H2O + glycine <-> L-serine + (6S)-5,6,7,8-tetrahydrofolate  (intracellular)
   Genes: TIA2EST2_01775 or TIA2EST2_03685 or MetaCyc_GJX4_349_MONOMER

13. S-aminomethyldihydrolipoylprotein:(6S)-tetrahydrofolate aminomethyltransferase (ammonia-forming), EC 2.1.2.10
   NH4(+) + dihydrolipoylprotein + (6R)-5,10-methylenetetrahydrofolate <-> (6S)-5,6,7,8-tetrahydrofolate + S(8)-aminomethyldihydrolipoylprotein  (intracellular)
   Genes: TIA2EST2_03685 or TIA2EST2_01775

14. 10-Formyltetrahydrofolate amidohydrolase, EC 3.5.1.10
   H2O + 10-formyltetrahydrofolate(2-) <-> H(+) + formate + (6S)-5,6,7,8-tetrahydrofolate  (intracellular)
   Genes: TIA2EST2_08465 or MetaCyc_GJX4_1689_MONOMER

15. Formate:tetrahydrofolate ligase (ADP-forming), EC 3.5.4.9, 6.3.4.3
   ATP + formate + (6S)-5,6,7,8-tetrahydrofolate <-> 10-formyltetrahydrofolate(2-) + ADP + phosphate  (intracellular)
   Genes: TIA2EST2_00225 or TIA2EST2_08505 or TIA2EST2_08510 or MetaCyc_GJX4_44_MONOMER

16. 5,10-Methenyltetrahydrofolate 5-hydrolase (decyclizing), EC 3.5.4.9, 6.3.4.3
   H2O + (6R)-5,10-methenyltetrahydrofolate <-> H(+) + 10-formyltetrahydrofolate(2-)  (intracellular)
   Genes: TIA2EST2_08485 or MetaCyc_GJX4_1693_MONOMER

17. 10-Formyltetrahydrofolate:L-methionyl-tRNA N-formyltransferase, EC 2.1.2.9
   (6S)-5,6,7,8-tetrahydrofolate + N-formylmethionyl-tRNA(fMet) <-> 10-formyltetrahydrofolate(2-) + Met-tRNA(Met)  (intracellular)
   Genes: TIA2EST2_05855

18. R04326, EC 2.1.2.2
   H2O + N(1)-(5-phospho-D-ribosyl)glycinamide(1-) + (6R)-5,10-methenyltetrahydrofolate <-> 2 H(+) + N(2)-formyl-N(1)-(5-phospho-D-ribosyl)glycinamide(2-) + (6S)-5,6,7,8-tetrahydrofolate  (intracellular)
   Genes: TIA2EST2_08510

19. 5,6,7,8-tetrahydrofolate:NAD+ oxidoreductase, EC 1.5.1.3
   2 H(+) + 2 NADH(2-) + folate <-> (6S)-5,6,7,8-tetrahydrofolate + 2 NAD(+)  (intracellular)
   Genes: TIA2EST2_08120

20. 5,10-methylenetetrahydrofolate:NAD+ oxidoreductase, EC 1.5.1.15, 1.5.1.5
   (6R)-5,10-methylenetetrahydrofolate + NAD(+) <-> NADH(2-) + (6R)-5,10-methenyltetrahydrofolate  (intracellular)
   Genes: TIA2EST2_08485 or MetaCyc_GJX4_1693_MONOMER

21. 5,10-methylenetetrahydrofolate:NADP+ oxidoreductase, EC 1.5.1.5
   (6R)-5,10-methylenetetrahydrofolate + NADP(+) <-> (6R)-5,10-methenyltetrahydrofolate + NADPH  (intracellular)
   Genes: TIA2EST2_08485 or MetaCyc_GJX4_1693_MONOMER

22. 5-Formyltetrahydrofolate cyclo-ligase (ADP-forming), EC 6.3.3.2
   H(+) + ATP + 5-Formyltetrahydrofolate <-> H(+) + (6R)-5,10-methenyltetrahydrofolate + ADP + phosphate  (intracellular)
   Genes: TIA2EST2_02380

23. S-Aminomethyldihydrolipoylprotein:(6S)-tetrahydrofolate aminomethyltransferase (ammonia-forming), EC 2.1.2.10
   H2O + (6R)-5,10-methenyltetrahydrofolate <-> H(+) + 5-Formyltetrahydrofolate  (intracellular)
   Genes: TIA2EST2_03685

24. 5,6,7,8-tetrahydrofolate:NADP+ oxidoreductase, EC 1.5.1.3
   2 H(+) + 2 NADPH + folate <-> 2 NADP(+) + (6S)-5,6,7,8-tetrahydrofolate  (intracellular)
   Genes: TIA2EST2_08120

25. 5,10-Methylenetetrahydrofolate:D-alanine 2-hydroxymethyltransferase, EC 2.1.2.7
   D-alanine zwitterion + (6R)-5,10-methylenetetrahydrofolate + H2O <-> 2-methylserine zwitterion + (6S)-5,6,7,8-tetrahydrofolate  (intracellular)
   Genes: TIA2EST2_01775 or TIA2EST2_03685

26. 5-Methyltetrahydrofolate:L-homocysteine S-methyltransferase, EC 2.1.1.13, 2.1.1.14
   L-methionine zwitterion + (6S)-5,6,7,8-tetrahydrofolate <-> homocysteine zwitterion + 5-methyltetrahydrofolate(2-)  (intracellular)